Cardiolipin Biosynthesis CL(10:0/15:0/i-19:0/24:0) (SMP0178091)

Organism: Homo sapiens
Category: Metabolic

Summary
Cardiolipin (CL) is an important component of the inner mitochondrial membrane where it constitutes about 20% of the total lipid composition. It is essential for the optimal function of numerous enzymes that are involved in mitochondrial energy metabolism (Wikipedia). Cardiolipin biosynthesis occurs mainly in the mitochondria, but there also exists an alternative synthesis route for CDP-diacylglycerol that takes place in the endoplasmic reticulum. This second route may supplement this pathway. All membrane-localized enzymes are coloured dark green in the image. First, dihydroxyacetone phosphate (or glycerone phosphate) from glycolysis is used by the cytosolic enzyme glycerol-3-phosphate dehydrogenase [NAD(+)] to synthesize sn-glycerol 3-phosphate. Second, the mitochondrial outer membrane enzyme glycerol-3-phosphate acyltransferase esterifies an acyl-group to the sn-1 position of sn-glycerol 3-phosphate to form 1-acyl-sn-glycerol 3-phosphate (lysophosphatidic acid or LPA). Third, the enzyme 1-acyl-sn-glycerol-3-phosphate acyltransferase converts LPA into phosphatidic acid (PA or 1,2-diacyl-sn-glycerol 3-phosphate) by esterifying an acyl-group to the sn-2 position of the glycerol backbone. PA is then transferred to the inner mitochondrial membrane to continue cardiolipin synthesis. Fourth, magnesium-dependent phosphatidate cytidylyltransferase catalyzes the conversion of PA into CDP-diacylglycerol. Fifth, CDP-diacylglycerol--glycerol-3-phosphate 3-phosphatidyltransferase synthesizes phosphatidylglycerophosphate (PGP). Sixth, phosphatidylglycerophosphatase and protein-tyrosine phosphatase dephosphorylates PGP to form phosphatidylglycerol (PG). Last, cardiolipin synthase catalyzes the synthesis of cardiolipin by transferring a phosphatidyl group from a second CDP-diacylglycerol to PG. It requires a divalent metal cation cofactor.

References
PMID 16678169, PMID 21173190, PMID 22409430, PMID 16460752, PMID 24549054, PMID 7772607, PMID 14702039, PMID 17974005